Aminobenzoate degradation - Burkholderia pseudomallei MSHR146
KEGG pathway bpsu00627
Organism: Burkholderia pseudomallei MSHR146 (Prokaryotes > Bacteria > Betaproteobacteria > Burkholderia)
The steps and any description are KEGG's general ones. This genome's genes are matched to them by orthology.
Class: Metabolism > Xenobiotics biodegradation and metabolism

Anthranilate degradation, anthranilate => catechol (module M00637, complete in this genome):
Step 1: Anthranilate => Catechol. Anthranilate + Oxygen + NADH + H+ <=> Catechol + Ammonia + CO2 + NAD+ (R00823, EC 1.14.12.1). Catalysed by anthranilate 1,2-dioxygenase large subunit: BBN_5352; anthranilate 1,2-dioxygenase small subunit: BBN_5351; anthranilate 1,2-dioxygenase ferredoxin component: ndoA (BBN_5350); anthranilate 1,2-dioxygenase ferredoxin reductase component: BBN_5349. Alternatively: Anthranilate + Oxygen + NADPH + H+ <=> Catechol + Ammonia + CO2 + NADP+ (R00825, EC 1.14.12.1). Catalysed by anthranilate 1,2-dioxygenase large subunit: BBN_5352; anthranilate 1,2-dioxygenase small subunit: BBN_5351; anthranilate 1,2-dioxygenase ferredoxin component: ndoA; anthranilate 1,2-dioxygenase ferredoxin reductase component: BBN_5349.

Further reactions:
* Anthranilate => Anthraniloyl-CoA. ATP + Anthranilate + CoA <=> AMP + Diphosphate + Anthraniloyl-CoA (R00982, EC 6.2.1.32). Catalysed by 2-aminobenzoate-CoA ligase: BBN_3881.
* Benzoyl phosphate => Benzoate. Benzoyl phosphate + H2O <=> Benzoate + Orthophosphate (R01421, EC 3.6.1.7). Catalysed by acylphosphatase: acyP (BBN_5651).
* 4-Hydroxy-3-methoxy-benzaldehyde => Vanillate. 4-Hydroxy-3-methoxy-benzaldehyde + NAD+ + H2O <=> Vanillate + NADH + H+ (R05699, EC 1.2.1.67). Catalysed by vanillin dehydrogenase: BBN_4234.
* (S)-Mandelate <=> (R)-Mandelate (R03791, EC 5.1.2.2). Catalysed by mandelate racemase: mdlA (BBN_2805).
* 4-Hydroxybenzaldehyde => 4-Hydroxybenzoate. 4-Hydroxybenzaldehyde + NAD+ + H2O <=> 4-Hydroxybenzoate + NADH + H+ (R01293, EC 1.2.1.28). Catalysed by benzaldehyde dehydrogenase (NAD): BBN_2728.
* 4-Hydroxyphenylglyoxylate => 4-Hydroxybenzaldehyde. 4-Hydroxyphenylglyoxylate <=> 4-Hydroxybenzaldehyde + CO2 (R02672, EC 4.1.1.7). Catalysed by benzoylformate decarboxylase: mdlC (BBN_2729).
* alpha-Oxo-benzeneacetic acid => Benzaldehyde. alpha-Oxo-benzeneacetic acid <=> Benzaldehyde + CO2 (R01764, EC 4.1.1.7). Catalysed by benzoylformate decarboxylase: mdlC.
* Benzaldehyde => Benzoate. Benzaldehyde + NAD+ + H2O <=> Benzoate + NADH + H+ (R01419, EC 1.2.1.28). Catalysed by benzaldehyde dehydrogenase (NAD): BBN_2728.
* Phenol => 4-Hydroxybenzoate. 4-Hydroxybenzoate <=> Phenol + CO2 (R01238, EC 4.1.1.61). Catalysed by flavin prenyltransferase: BBN_342.
* Crotonoyl-CoA => (S)-3-Hydroxybutanoyl-CoA. (S)-3-Hydroxybutanoyl-CoA <=> Crotonoyl-CoA + H2O (R03026, EC 4.2.1.17). Catalysed by enoyl-CoA hydratase: BBN_382.
* Thiobenzamide => Thiobenzamide S-oxide. Thiobenzamide + Oxygen + NADPH + H+ <=> Thiobenzamide S-oxide + NADP+ + H2O (R07836, EC 1.14.13.-). Catalysed by monooxygenase: ethA (BBN_5437).
* Thiobenzamide S-oxide => Thiobenzamide S,S-dioxide. Thiobenzamide S-oxide + NADPH + H+ + Oxygen <=> Thiobenzamide S,S-dioxide + NADP+ + H2O (R07837, EC 1.14.13.-). Catalysed by monooxygenase: ethA.
* Benzamide => Benzoate. Benzamide + H2O <=> Benzoate + Ammonia (R05590, EC 3.5.1.4). Catalysed by amidase: BBN_2402, BBN_5808, BBN_4370, BBN_5110, BBN_133.

Modules complete in this genome:
* Anthranilate degradation, anthranilate => catechol (M00637)
